1196174.3 (emmamglass/PATHGENN): Methane metabolism
Organism: Listeria monocytogenes serotype 4b str. 02-6679
7 reactions and 11 genes.
The model file names no subsystems; reactions are grouped by the subsystem or pathway that their identifiers have in BiGG, VMH, KEGG or MetaCyc, so a group may be only a fragment of its pathway.
The model names genes by KEGG entries, such as lmf:LMOf2365_2167. These are probably homologs, not this organism's own genes.

- Glycerone-phosphate + Glyceraldehyde3-phosphate <=> D-fructose-1,6-bisphosphate in the cytosol. Fructose-Bisphosphate Aldolase, Putative (EC 4.1.2.13), encoded by lmf:LMOf2365_2167 or lmf:LMOf2365_2168 or lmf:LMOf2365_0379.
- ATP + D-fructose-6-phosphate <=> ADP + H+ + D-fructose-1,6-bisphosphate in the cytosol. Phosphofructokinase (EC 2.7.1.11), encoded by lmo:lmo1571.
- H2O + D-fructose-1,6-bisphosphate <=> Phosphate + D-fructose-6-phosphate in the cytosol. Fructose-1,6-Bisphosphatase, Putative / D-Fructose-1,6-Bisphosphate 1-Phosphohydrolase, Putative / Fbpase, Putative (EC 3.1.3.11), encoded by lmf:LMOf2365_0847.
- D-arabino-6-Phospho-hex-3-ulose <=> D-fructose-6-phosphate in the cytosol. D-Arabino-Hex-3-Ulose-6-Phosphate Isomerase (EC 5.3.1.27), encoded by jeo:JMA_08730 or ciu:G4D55_20120.
- H4MPT + L-Serine <=> 5,10-Methylenetetrahydromethanopterin + H2O + Glycine in the cytosol. 5,10-methylenetetrahydromethanopterin:glycine hydroxymethyltransferase (EC 2.1.2.-, 2.1.2.1), encoded by rgl:CS053_14505 or lmf:LMOf2365_2512.
- S-Formylglutathione + H2O <=> GSH + Formate + H+ in the cytosol. S-FORMYLGLUTATHIONE-HYDROLASE-RXN (EC 3.1.2.12), encoded by oai:OLEAN_C09750.
- 7,8-didemethyl-8-hydroxy-5-deazariboflavin + lactyl-(2)-diphospho-(5')-guanosine => 10-[(2S,3S,4R)-5-{[(1S)-1-carboxylatoethyl phosphonato]oxy}-2,3,4-trihydroxypentyl]-8-hydroxy- 2,4-dioxo-2H,3H,4H,10H-pyrimido[4,5-b]quinolin-3-ide + H+ + GMP in the cytosol. (2S)-Lactyl-2-Diphospho-5'-Guanosine:7,8-Didemethyl-8-Hydroxy-5-Deazariboflavin Lactylphosphotransferase (EC 2.7.8.28), encoded by mfv:Mfer_0319.